Mada85 (Talon-Jost/SynCom): crotonyl-CoA/ethylmalonyl-CoA/hydroxybutyryl-CoA cycle (engineered)
Organism: an organism or community that the file does not name
11 reactions and 8 genes.

reaction | equation | compartment | EC | gene rule | PMID
(3S)-3-carboxy-3-hydroxypropanoyl-CoA glyoxylate-lyase (acetyl-CoA-forming) | Malyl-CoA <-> Glyoxalate + Acetyl-CoA | cytosol | 4.1.3.24 | gnl_DSMZ_unitig_0_quiver_consensus_699763_700818 | -
L-erythro-3-Methylmalyl-CoA glyoxylate-lyase (propanoyl-CoA-forming) | H+ + Glyoxalate + Propionyl-CoA <-> L-erythro-3-Methylmalyl-CoA | cytosol | 4.1.3.24 | gnl_DSMZ_unitig_0_quiver_consensus_699763_700818 | -
rxn03440 | L-erythro-3-Methylmalyl-CoA <-> H2O + Mesaconyl-CoA | cytosol | 4.2.1.148 | gnl_DSMZ_unitig_0_quiver_consensus_709535_708495 | -
(R)-Methylmalonyl-CoA CoA-carbonylmutase | L-methylmalonyl-CoA <-> Succinyl-CoA | cytosol | 5.4.99.2 | gnl_DSMZ_unitig_0_quiver_consensus_576181_577962 and (gnl_DSMZ_unitig_0_quiver_consensus_578007_580178 or gnl_DSMZ_unitig_0_quiver_consensus_859133_861067) | -
Methylmalonyl-CoA epimerase | L-methylmalonyl-CoA <-> D-methylmalonyl-CoA | cytosol | 5.1.99.1 | - | -
acyl-CoA oxidase (octadecanoyl-CoA), peroxisomal | H+ + O2 + strcoa -> H2O2 + (2E)-Octadecenoyl-CoA | cytosol | 1.3.3.6 | gnl_DSMZ_unitig_0_quiver_consensus_1495936_1494068 or gnl_DSMZ_unitig_0_quiver_consensus_2676364_2675207 | -
acyl-CoA oxidase (hexadecanoyl-CoA), peroxisomal | O2 + Palmitoyl-CoA -> H2O2 + (2E)-Hexadecenoyl-CoA | cytosol | 1.3.3.6 | gnl_DSMZ_unitig_0_quiver_consensus_1495936_1494068 or gnl_DSMZ_unitig_0_quiver_consensus_2676364_2675207 | -
acyl-CoA oxidase | O2 + Myristoyl-CoA -> H2O2 + (2E)-Tetradecenoyl-CoA | cytosol | 1.3.3.6 | gnl_DSMZ_unitig_0_quiver_consensus_1495936_1494068 or gnl_DSMZ_unitig_0_quiver_consensus_2676364_2675207 | -
acyl-CoA oxidase (dodecanoyl-CoA), peroxisomal | O2 + Lauroyl-CoA -> H2O2 + (2E)-Dodecenoyl-CoA | cytosol | 1.3.3.6 | gnl_DSMZ_unitig_0_quiver_consensus_1495936_1494068 or gnl_DSMZ_unitig_0_quiver_consensus_2676364_2675207 | -
acyl-CoA oxidase (decanoyl-CoA), peroxisomal | O2 + Decanoyl-CoA -> H2O2 + (2E)-Decenoyl-CoA | cytosol | 1.3.3.6 | gnl_DSMZ_unitig_0_quiver_consensus_1495936_1494068 or gnl_DSMZ_unitig_0_quiver_consensus_2676364_2675207 | -
ethylmalonyl-CoA:NADP+ oxidoreductase (decarboxylating) | 5 H+ + CO2 + NADPH + Crotonyl-CoA -> NADP + Ethylmalonyl-CoA | cytosol | 1.3.1.85 | gnl_DSMZ_unitig_0_quiver_consensus_869636_868491 | -